bacIII-FNE-F8 (celawson87/reverseEcology): Fatty acid elongation
Organism: an organism or community that the file does not name
18 reactions and 9 genes.
The model file names no subsystems; reactions are grouped by the subsystem or pathway that their identifiers have in BiGG, VMH, KEGG or MetaCyc, so a group may be only a fragment of its pathway.

1. (S)-3-Hydroxytetradecanoyl-CoA hydro-lyase, EC 4.2.1.17, 4.2.1.74
   (S)-3-Hydroxytetradecanoyl-CoA <=> H2O + (2E)-Tetradecenoyl-CoA  (cytosol)
   Genes: bacIII-FNE-F8_CDS_7630 or bacIII-FNE-F8_CDS_8275 or bacIII-FNE-F8_CDS_9628

2. Lauroyl-CoA:acetyl-CoA C-acyltransferase, EC 2.3.1.16
   Acetyl-CoA + Lauroyl-CoA <=> CoA + 3-Oxotetradecanoyl-CoA  (cytosol)
   Genes: bacIII-FNE-F8_CDS_5725 or bacIII-FNE-F8_CDS_6443 or bacIII-FNE-F8_CDS_6458

3. (S)-3-Hydroxytetradecanoyl-CoA:NAD+ oxidoreductase, EC 1.1.1.211, 1.1.1.35
   NAD + (S)-3-Hydroxytetradecanoyl-CoA <=> NADH + H+ + 3-Oxotetradecanoyl-CoA  (cytosol)
   Genes: (bacIII-FNE-F8_CDS_5564 or bacIII-FNE-F8_CDS_5724) and bacIII-FNE-F8_CDS_5724

4. (S)-Hydroxydecanoyl-CoA:NAD+ oxidoreductase, EC 1.1.1.211, 1.1.1.35
   NAD + (S)-Hydroxydecanoyl-CoA <=> NADH + H+ + 3-Oxodecanoyl-CoA  (cytosol)
   Genes: (bacIII-FNE-F8_CDS_5564 or bacIII-FNE-F8_CDS_5724) and bacIII-FNE-F8_CDS_5724

5. Octanoyl-CoA:acetyl-CoA C-acyltransferase, EC 2.3.1.16
   Acetyl-CoA + Octanoyl-CoA <=> CoA + 3-Oxodecanoyl-CoA  (cytosol)
   Genes: bacIII-FNE-F8_CDS_5725 or bacIII-FNE-F8_CDS_6443 or bacIII-FNE-F8_CDS_6458

6. (S)-Hydroxydecanoyl-CoA hydro-lyase, EC 4.2.1.17, 4.2.1.74
   (S)-Hydroxydecanoyl-CoA <=> H2O + (2E)-Decenoyl-CoA  (cytosol)
   Genes: bacIII-FNE-F8_CDS_7630 or bacIII-FNE-F8_CDS_8275 or bacIII-FNE-F8_CDS_9628

7. (S)-3-Hydroxydodecanoyl-CoA hydro-lyase, EC 4.2.1.17, 4.2.1.74
   (S)-3-Hydroxydodecanoyl-CoA <=> H2O + (2E)-Dodecenoyl-CoA  (cytosol)
   Genes: bacIII-FNE-F8_CDS_7630 or bacIII-FNE-F8_CDS_8275 or bacIII-FNE-F8_CDS_9628

8. Hexanoyl-CoA:acetyl-CoA C-acyltransferase, EC 2.3.1.16
   Acetyl-CoA + Hexanoyl-CoA <=> CoA + 3-Oxooctanoyl-CoA  (cytosol)
   Genes: bacIII-FNE-F8_CDS_5725 or bacIII-FNE-F8_CDS_6443 or bacIII-FNE-F8_CDS_6458

9. (S)-Hydroxyoctanoyl-CoA:NAD+ oxidoreductase, EC 1.1.1.211, 1.1.1.35
   NAD + (S)-Hydroxyoctanoyl-CoA <=> NADH + H+ + 3-Oxooctanoyl-CoA  (cytosol)
   Genes: (bacIII-FNE-F8_CDS_5564 or bacIII-FNE-F8_CDS_5724) and bacIII-FNE-F8_CDS_5724

10. (S)-3-Hydroxyhexadecanoyl-CoA:NAD+ oxidoreductase, EC 1.1.1.211, 1.1.1.35
   NAD + (S)-3-Hydroxyhexadecanoyl-CoA <=> NADH + H+ + 3-Oxopalmitoyl-CoA  (cytosol)
   Genes: (bacIII-FNE-F8_CDS_5564 or bacIII-FNE-F8_CDS_5724) and bacIII-FNE-F8_CDS_5724

11. myristoyl-CoA:acetylCoA C-myristoyltransferase, EC 2.3.1.155, 2.3.1.16
   Acetyl-CoA + Myristoyl-CoA <=> CoA + 3-Oxopalmitoyl-CoA  (cytosol)
   Genes: bacIII-FNE-F8_CDS_5725 or bacIII-FNE-F8_CDS_6443 or bacIII-FNE-F8_CDS_6458

12. (S)-3-Hydroxydodecanoyl-CoA:NAD+ oxidoreductase, EC 1.1.1.211, 1.1.1.35
   NAD + (S)-3-Hydroxydodecanoyl-CoA <=> NADH + H+ + 3-Oxododecanoyl-CoA  (cytosol)
   Genes: (bacIII-FNE-F8_CDS_5564 or bacIII-FNE-F8_CDS_5724) and bacIII-FNE-F8_CDS_5724

13. Decanoyl-CoA:acetyl-CoA C-acyltransferase, EC 2.3.1.16
   Acetyl-CoA + Decanoyl-CoA <=> CoA + 3-Oxododecanoyl-CoA  (cytosol)
   Genes: bacIII-FNE-F8_CDS_5725 or bacIII-FNE-F8_CDS_6443 or bacIII-FNE-F8_CDS_6458

14. (S)-Hydroxyhexanoyl-CoA hydro-lyase, EC 4.2.1.-, 4.2.1.17, 4.2.1.74
   (S)-Hydroxyhexanoyl-CoA <=> H2O + (2E)-Hexenoyl-CoA  (cytosol)
   Genes: bacIII-FNE-F8_CDS_7630 or bacIII-FNE-F8_CDS_8275 or bacIII-FNE-F8_CDS_9628

15. Acetyl-CoA:acetyl-CoA C-acetyltransferase, EC 2.3.1.16, 2.3.1.9
   Acetyl-CoA + Butyryl-CoA <=> CoA + 3-Oxohexanoyl-CoA  (cytosol)
   Genes: (bacIII-FNE-F8_CDS_5725 or bacIII-FNE-F8_CDS_6443 or bacIII-FNE-F8_CDS_6458) or (bacIII-FNE-F8_CDS_7903 or bacIII-FNE-F8_CDS_5725 or bacIII-FNE-F8_CDS_6443 or bacIII-FNE-F8_CDS_6458)

16. (S)-Hydroxyhexanoyl-CoA:NAD+ oxidoreductase, EC 1.1.1.211, 1.1.1.35
   NAD + (S)-Hydroxyhexanoyl-CoA <=> NADH + H+ + 3-Oxohexanoyl-CoA  (cytosol)
   Genes: (bacIII-FNE-F8_CDS_5564 or bacIII-FNE-F8_CDS_5724) and bacIII-FNE-F8_CDS_5724

17. (S)-3-Hydroxyhexadecanoyl-CoA hydro-lyase, EC 4.2.1.17, 4.2.1.74
   (S)-3-Hydroxyhexadecanoyl-CoA <=> H2O + (2E)-Hexadecenoyl-CoA  (cytosol)
   Genes: bacIII-FNE-F8_CDS_7630 or bacIII-FNE-F8_CDS_8275 or bacIII-FNE-F8_CDS_9628

18. (S)-Hydroxyoctanoyl-CoA hydro-lyase, EC 4.2.1.17, 4.2.1.74
   (S)-Hydroxyoctanoyl-CoA <=> H2O + (2E)-Octenoyl-CoA  (cytosol)
   Genes: bacIII-FNE-F8_CDS_7630 or bacIII-FNE-F8_CDS_8275 or bacIII-FNE-F8_CDS_9628